One subsystem of SRR9205578.asm1 (Gibbons-Lab/2021_microbiome_course_data), a genome-scale metabolic model of an organism or community that the file does not name: 11 reactions and 11 genes.
The model file names no subsystems; reactions are grouped by the subsystem or pathway that their identifiers have in BiGG, VMH, KEGG or MetaCyc, so a group may be only a fragment of its pathway.

1. 4-hydroxy-L-threonine aldolase
   4-Hydroxy-L-threonine ⇌ Glycolaldehyde + Glycine  (cytosol)

2. Alanine glyoxylate aminotransferase  irreversible, EC 2.6.1.44
   L-Alanine + Glyoxylate ⇌ Glycine + Pyruvate  (cytosol)
   Genes: k141_6_131

3. Glycine hydroxymethyltransferase, reversible, EC 2.1.2.1
   L-Serine + 5,6,7,8-Tetrahydrofolate ⇌ Glycine + H2O + 5,10-Methylenetetrahydrofolate  (cytosol)
   Genes: k141_12_133 or k141_23_93

4. Glycine C-acetyltransferase, EC 2.3.1.29, 2.3.1.37
   Acetyl-CoA + Glycine ⇌ L-2-Amino-3-oxobutanoate + Coenzyme A  (cytosol)
   Genes: k141_22_81

5. Homoserine dehydrogenase  NADH   irreversible, EC 1.1.1.3
   L-Aspartate 4-semialdehyde + H+ + Nicotinamide adenine dinucleotide - reduced → L-Homoserine + Nicotinamide adenine dinucleotide  (cytosol)
   Genes: k141_12_187

6. Phosphoglycerate dehydrogenase, EC 1.1.1.95
   3-Phospho-D-glycerate + Nicotinamide adenine dinucleotide → 3-Phosphohydroxypyruvate + H+ + Nicotinamide adenine dinucleotide - reduced  (cytosol)
   Genes: k141_6_133 or k141_6_201

7. Phosphoserine transaminase, EC 2.6.1.52
   3-Phosphohydroxypyruvate + L-Glutamate → 2-Oxoglutarate + O-Phospho-L-serine  (cytosol)
   Genes: k141_6_131

8. Phosphoserine phosphatase (L-serine), EC 3.1.3.3
   H2O + O-Phospho-L-serine → Phosphate + L-Serine  (cytosol)

9. L-serine deaminase, EC 4.3.1.15, 4.3.1.17, 4.3.1.19
   L-Serine → Ammonium + Pyruvate  (cytosol)
   Genes: k141_12_160 or k141_6_2 or k141_7_17

10. D-serine deaminase, EC 4.3.1.18
   D-Serine → Ammonium + Pyruvate  (cytosol)
   Genes: k141_7_17

11. L-threonine dehydrogenase, EC 1.1.1.103
   Nicotinamide adenine dinucleotide + L-Threonine → L-2-Amino-3-oxobutanoate + H+ + Nicotinamide adenine dinucleotide - reduced  (cytosol)
   Genes: k141_43_54

Genes: k141_6_131, k141_12_133, k141_23_93, k141_22_81, k141_12_187, k141_6_133, k141_6_201, k141_7_17, k141_12_160, k141_6_2, k141_43_54

Subsystem: Glycine and Serine Metabolism